One subsystem of Model Exported from COBRA Toolbox (emilpaulitz/PCM), a genome-scale metabolic model of an organism or community that the file does not name: 3 reactions.

1. uracil hydro-lyase (adding D-ribose 5-phosphate;pseudouridine-5'-phosphate-forming)
   2 H+, proton + D-Ribose 5-phosphate + Uracil -> H2O, water + Pseudouridine 5'-phosphate  (chloroplast)
   Note: Evidence and GPR from Uniprot or BRENDA

2. uracil hydro-lyase (adding D-ribose 5-phosphate;pseudouridine-5'-phosphate-forming) (reversible)
   H2O, water + Pseudouridine 5'-phosphate -> 2 H+, proton + D-Ribose 5-phosphate + Uracil  (chloroplast)
   Note: Evidence and GPR from Uniprot or BRENDA

3. ATP:pseudouridine 5'-phosphotransferase
   Adenosine 5-triphosphate + H+, proton + Pseudouridine -> Adenosine 5-diphosphate + Pseudouridine 5'-phosphate  (chloroplast)
   Note: Evidence and GPR from Uniprot or BRENDA

Subsystem: MetaCyc:pseudouridine degradation